Cardiolipin Biosynthesis CL(i-12:0/18:2(9Z,11Z)/a-15:0/a-13:0) (SMP0049160, PW050068)

Organism: Homo sapiens
Category: Disease

Reactions
1. NADH + Dihydroxyacetone phosphate + Hydrogen Ion => NAD + Glycerol 3-phosphate; enzyme: Glycerol-3-phosphate dehydrogenase [NAD(+)], cytoplasmic (GPD1)
2. Isododecanoyl-CoA + Glycerol 3-phosphate => Coenzyme A + LPA(i-12:0/0:0); enzyme: Glycerol-3-phosphate acyltransferase 1, mitochondrial (GPAM)
3. LPA(i-12:0/0:0) + (9Z,11Z)-Octadecadienoyl-CoA => Coenzyme A + PA(i-12:0/18:2(9Z,11Z)); enzyme: 1-acyl-sn-glycerol-3-phosphate acyltransferase epsilon (AGPAT5)
4. Cytidine triphosphate + PA(i-12:0/18:2(9Z,11Z)) => CDP-DG(i-12:0/18:2(9Z,11Z)) + Pyrophosphate; enzyme: Phosphatidate cytidylyltransferase 2 (CDS2); EC 2.7.7.41
5. CDP-DG(i-12:0/18:2(9Z,11Z)) + Glycerol 3-phosphate => Cytidine monophosphate + PGP(i-12:0/18:2(9Z,11Z)); enzyme: CDP-diacylglycerol--glycerol-3-phosphate 3-phosphatidyltransferase, mitochondrial (PGS1); EC 2.7.8.5
6. PGP(i-12:0/18:2(9Z,11Z)) + Water => PG(i-12:0/18:2(9Z,11Z)) + Phosphate; enzyme: Phosphatidylglycerophosphatase and protein-tyrosine phosphatase 1 (PTPMT1)
7. CDP-DG(a-15:0/a-13:0) + PG(i-12:0/18:2(9Z,11Z)) => Cytidine monophosphate + CL(i-12:0/18:2(9Z,11Z)/a-15:0/a-13:0); enzyme: Cardiolipin synthase (CRLS1)

Linked pathways
Glycolysis via Dihydroxyacetone phosphate

Proteins
Phosphatidate cytidylyltransferase 2 (CDS2, O95674); Cardiolipin synthase (CRLS1, Q9UJA2); CDP-diacylglycerol--glycerol-3-phosphate 3-phosphatidyltransferase, mitochondrial (PGS1, Q32NB8); Glycerol-3-phosphate acyltransferase 1, mitochondrial (GPAM, Q9HCL2); Glycerol-3-phosphate dehydrogenase [NAD(+)], cytoplasmic (GPD1, P21695); Phosphatidylglycerophosphatase and protein-tyrosine phosphatase 1 (PTPMT1, Q8WUK0); 1-acyl-sn-glycerol-3-phosphate acyltransferase epsilon (AGPAT5, Q9NUQ2)

Metabolites
(9Z,11Z)-Octadecadienoyl-CoA; CDP-DG(a-15:0/a-13:0); CDP-DG(i-12:0/18:2(9Z,11Z)); CL(i-12:0/18:2(9Z,11Z)/a-15:0/a-13:0); Coenzyme A; Cytidine monophosphate; Cytidine triphosphate; Dihydroxyacetone phosphate; Glycerol 3-phosphate; Hydrogen Ion; Isododecanoyl-CoA; LPA(i-12:0/0:0); NAD; NADH; PA(i-12:0/18:2(9Z,11Z)); PG(i-12:0/18:2(9Z,11Z)); PGP(i-12:0/18:2(9Z,11Z)); Phosphate; Pyrophosphate; Water

Summary
Cardiolipin (CL) is an important component of the inner mitochondrial membrane where it constitutes about 20% of the total lipid composition. It is essential for the optimal function of numerous enzymes that are involved in mitochondrial energy metabolism. (Wikipedia) Cardiolipin biosynthesis occurs mainly in the mitochondria, but there also exists an alternative synthesis route for CDP-diacylglycerol that takes place in the endoplasmic reticulum. This second route may supplement this pathway. All membrane-localized enzymes are coloured dark green in the image. First, dihydroxyacetone phosphate (or glycerone phosphate) from glycolysis is used by the cytosolic enzyme glycerol-3-phosphate dehydrogenase [NAD(+)] to synthesize sn-glycerol 3-phosphate. Second, the mitochondrial outer membrane enzyme glycerol-3-phosphate acyltransferase esterifies an acyl-group to the sn-1 position of sn-glycerol 3-phosphate to form 1-acyl-sn-glycerol 3-phosphate (lysophosphatidic acid or LPA). Third, the enzyme 1-acyl-sn-glycerol-3-phosphate acyltransferase converts LPA into phosphatidic acid (PA or 1,2-diacyl-sn-glycerol 3-phosphate) by esterifying an acyl-group to the sn-2 position of the glycerol backbone. PA is then transferred to the inner mitochondrial membrane to continue cardiolipin synthesis. Fourth, magnesium-dependent phosphatidate cytidylyltransferase catalyzes the conversion of PA into CDP-diacylglycerol. Fifth, CDP-diacylglycerol--glycerol-3-phosphate 3-phosphatidyltransferase synthesizes phosphatidylglycerophosphate (PGP). Sixth, phosphatidylglycerophosphatase and protein-tyrosine phosphatase dephosphorylates PGP to form phosphatidylglycerol (PG). Last, cardiolipin synthase catalyzes the synthesis of cardiolipin by transferring a phosphatidyl group from a second CDP-diacylglycerol to PG. It requires a divalent metal cation cofactor. Newly synthesized cardiolipins undergo remodeling, a process carried out by the enzyme tafazzin. A mutated tafazzin gene disrupts this post-synthetic remodeling and causes Barth syndrome (BTHS), an X-linked human disease (PMID: 16973164). BTHS patients seem to lack acyl specificity and consequently, many potential cardiolipin species can exist (PMID: 16226238).

References
PMID 16678169, PMID 21173190, PMID 22409430, PMID 18238778, PMID 16460752, PMID 24549054, PMID 7772607, PMID 14702039, PMID 17974005